# Cardiolipin Biosynthesis CL(i-14:0/16:0/17:0/i-22:0) (SMP0235677, PW237422)

Organism: Homo sapiens
Category: Metabolite Pathway / Metabolic

## Reactions among these elements
1. Dihydroxyacetone phosphate + NADH => Glycerol 3-phosphate + NAD; catalysed by Glycerol-3-phosphate dehydrogenase [NAD(+)], cytoplasmic (GPD1)
2. Isotetradecanoyl-CoA + Glycerol 3-phosphate => Coenzyme A + LysoPA(i-14:0/0:0); catalysed by Glycerol-3-phosphate acyltransferase (GPAM)

## Proteins
Glycerol-3-phosphate dehydrogenase [NAD(+)], cytoplasmic (GPD1, P21695); 1-Acyl-sn-glycerol-3-phosphate acyltransferase epsilon (AGPAT5, Q9NUQ2); Phosphatidate cytidylyltransferase 2 (CDS2, O95674); CDP-diacylglycerol--glycerol-3-phosphate 3-phosphatidyltransferase, mitochondrial (PGS1, Q32NB8); Phosphatidylglycerophosphatase and protein-tyrosine phosphatase 1 (PTPMT1, Q8WUK0); Cardiolipin synthase (CRLS1, Q9UJA2); Glycerol-3-phosphate acyltransferase

## Genes in the diagram
GPAM

## Metabolites
Coenzyme A; Cytidine monophosphate; Cytidine triphosphate; Dihydroxyacetone phosphate; Glycerol 3-phosphate; Hydrogen Ion; Isotetradecanoyl-CoA; LysoPA(i-14:0/0:0); NAD; NADH; PG(16:0/16:0); Phosphate; Pyrophosphate; Water

## Description
Cardiolipin (CL) is an important component of the inner mitochondrial membrane where it constitutes about 20% of the total lipid composition. It is essential for the optimal function of numerous enzymes that are involved in mitochondrial energy metabolism (Wikipedia). Cardiolipin biosynthesis occurs mainly in the mitochondria, but there also exists an alternative synthesis route for CDP-diacylglycerol that takes place in the endoplasmic reticulum. This second route may supplement this pathway. All membrane-localized enzymes are coloured dark green in the image. First, dihydroxyacetone phosphate (or glycerone phosphate) from glycolysis is used by the cytosolic enzyme glycerol-3-phosphate dehydrogenase [NAD(+)] to synthesize sn-glycerol 3-phosphate. Second, the mitochondrial outer membrane enzyme glycerol-3-phosphate acyltransferase esterifies an acyl-group to the sn-1 position of sn-glycerol 3-phosphate to form 1-acyl-sn-glycerol 3-phosphate (lysophosphatidic acid or LPA). Third, the enzyme 1-acyl-sn-glycerol-3-phosphate acyltransferase converts LPA into phosphatidic acid (PA or 1,2-diacyl-sn-glycerol 3-phosphate) by esterifying an acyl-group to the sn-2 position of the glycerol backbone. PA is then transferred to the inner mitochondrial membrane to continue cardiolipin synthesis. Fourth, magnesium-dependent phosphatidate cytidylyltransferase catalyzes the conversion of PA into CDP-diacylglycerol. Fifth, CDP-diacylglycerol--glycerol-3-phosphate 3-phosphatidyltransferase synthesizes phosphatidylglycerophosphate (PGP). Sixth, phosphatidylglycerophosphatase and protein-tyrosine phosphatase dephosphorylates PGP to form phosphatidylglycerol (PG). Last, cardiolipin synthase catalyzes the synthesis of cardiolipin by transferring a phosphatidyl group from a second CDP-diacylglycerol to PG. It requires a divalent metal cation cofactor.

## References
PMID 16678169, PMID 21173190, PMID 22409430, PMID 16460752, PMID 24549054, PMID 7772607, PMID 14702039, PMID 17974005